A KEGG organism pathway
Organism: Crenobacter cavernae (Prokaryotes > Bacteria > Betaproteobacteria > Crenobacter)
The steps and any description are KEGG's general ones. This genome's genes are matched to them by orthology.

[Reaction sequence 1]
Step 1: D-Fructose 6-phosphate => D-Glucosamine 6-phosphate. L-Glutamine + D-Fructose 6-phosphate <=> L-Glutamate + D-Glucosamine 6-phosphate (R00768, EC 2.6.1.16). Catalysed by glutamine---fructose-6-phosphate transaminase (isomerizing): glmS (DWG20_07160).
Step 2: D-Glucosamine 6-phosphate => alpha-D-Glucosamine 1-phosphate. alpha-D-Glucosamine 1-phosphate <=> D-Glucosamine 6-phosphate (R02060, EC 5.4.2.10). Catalysed by phosphoglucosamine mutase: DWG20_02435.
Step 3: alpha-D-Glucosamine 1-phosphate => N-Acetyl-alpha-D-glucosamine 1-phosphate. Acetyl-CoA + alpha-D-Glucosamine 1-phosphate <=> CoA + N-Acetyl-alpha-D-glucosamine 1-phosphate (R05332, EC 2.3.1.157). Catalysed by bifunctional UDP-N-acetylglucosamine pyrophosphorylase / glucosamine-1-phosphate N-acetyltransferase: glmU (DWG20_07155).
Step 4: N-Acetyl-alpha-D-glucosamine 1-phosphate => UDP-N-acetyl-alpha-D-glucosamine. UTP + N-Acetyl-alpha-D-glucosamine 1-phosphate <=> Diphosphate + UDP-N-acetyl-alpha-D-glucosamine (R00416, EC 2.7.7.23). Catalysed by bifunctional UDP-N-acetylglucosamine pyrophosphorylase / glucosamine-1-phosphate N-acetyltransferase: glmU.
Step 5: UDP-N-acetyl-alpha-D-glucosamine => UDP-N-acetyl-3-(1-carboxyvinyl)-D-glucosamine. Phosphoenolpyruvate + UDP-N-acetyl-alpha-D-glucosamine <=> UDP-N-acetyl-3-(1-carboxyvinyl)-D-glucosamine + Orthophosphate (R00660, EC 2.5.1.7). Catalysed by UDP-N-acetylglucosamine 1-carboxyvinyltransferase: murA (DWG20_06855).
Step 6: UDP-N-acetyl-3-(1-carboxyvinyl)-D-glucosamine => UDP-N-acetylmuramate. UDP-N-acetylmuramate + NAD+ <=> UDP-N-acetyl-3-(1-carboxyvinyl)-D-glucosamine + NADH + H+ (R03191, EC 1.3.1.98). Catalysed by UDP-N-acetylmuramate dehydrogenase: DWG20_14325. Alternatively: UDP-N-acetylmuramate + NADP+ <=> UDP-N-acetyl-3-(1-carboxyvinyl)-D-glucosamine + NADPH + H+ (R03192, EC 1.3.1.98). Catalysed by UDP-N-acetylmuramate dehydrogenase: DWG20_14325.

[Reaction sequence 2]
Step 1: Sedoheptulose 7-phosphate <=> D-glycero-beta-D-manno-Heptose 7-phosphate (R05645, EC 5.3.1.28). Catalysed by D-sedoheptulose 7-phosphate isomerase: DWG20_06055, DWG20_07060.
Step 2: D-glycero-beta-D-manno-Heptose 7-phosphate => D-glycero-beta-D-manno-Heptose 1,7-bisphosphate. ATP + D-glycero-beta-D-manno-Heptose 7-phosphate <=> ADP + D-glycero-beta-D-manno-Heptose 1,7-bisphosphate (R05646, EC 2.7.1.167). Catalysed by D-beta-D-heptose 7-phosphate kinase / D-beta-D-heptose 1-phosphate adenosyltransferase: DWG20_06060; D-glycero-beta-D-manno-heptose-7-phosphate kinase: rfaE1 (DWG20_09815).
Step 3: D-glycero-beta-D-manno-Heptose 1,7-bisphosphate => D-glycero-beta-D-manno-Heptose 1-phosphate. D-glycero-beta-D-manno-Heptose 1,7-bisphosphate + H2O <=> D-glycero-beta-D-manno-Heptose 1-phosphate + Orthophosphate (R05647, EC 3.1.3.82). Catalysed by D-glycero-D-manno-heptose 1,7-bisphosphate phosphatase: DWG20_09045.
Step 4: D-glycero-beta-D-manno-Heptose 1-phosphate => ADP-D-glycero-beta-D-manno-heptose. ATP + D-glycero-beta-D-manno-Heptose 1-phosphate <=> Diphosphate + ADP-D-glycero-beta-D-manno-heptose (R05644, EC 2.7.7.70). Catalysed by D-beta-D-heptose 7-phosphate kinase / D-beta-D-heptose 1-phosphate adenosyltransferase: DWG20_06060; D-glycero-beta-D-manno-heptose 1-phosphate adenylyltransferase: rfaE2 (DWG20_06320).
Step 5: ADP-D-glycero-beta-D-manno-heptose <=> ADP-L-glycero-beta-D-manno-heptose (R05176, EC 5.1.3.20). Catalysed by ADP-L-glycero-D-manno-heptose 6-epimerase: rfaD (DWG20_09825).

[Reaction sequence 3]
Step 1: D-Ribulose 5-phosphate => D-Arabinose 5-phosphate. D-Arabinose 5-phosphate <=> D-Ribulose 5-phosphate (R01530, EC 5.3.1.13). Catalysed by arabinose-5-phosphate isomerase: DWG20_01615.
Step 2: D-Arabinose 5-phosphate => 3-Deoxy-D-manno-octulosonate 8-phosphate. 3-Deoxy-D-manno-octulosonate 8-phosphate + Orthophosphate <=> Phosphoenolpyruvate + D-Arabinose 5-phosphate + H2O (R03254, EC 2.5.1.55). Catalysed by 2-dehydro-3-deoxyphosphooctonate aldolase (KDO 8-P synthase): DWG20_09480.
Step 3: 3-Deoxy-D-manno-octulosonate 8-phosphate => 3-Deoxy-D-manno-octulosonate. 3-Deoxy-D-manno-octulosonate 8-phosphate + H2O <=> 3-Deoxy-D-manno-octulosonate + Orthophosphate (R03350, EC 3.1.3.45). Catalysed by 3-deoxy-D-manno-octulosonate 8-phosphate phosphatase (KDO 8-P phosphatase): DWG20_01620.
Step 4: 3-Deoxy-D-manno-octulosonate => CMP-3-deoxy-D-manno-octulosonate. CTP + 3-Deoxy-D-manno-octulosonate <=> Diphosphate + CMP-3-deoxy-D-manno-octulosonate (R03351, EC 2.7.7.38). Catalysed by 3-deoxy-manno-octulosonate cytidylyltransferase (CMP-KDO synthetase): DWG20_01700.

[Reaction sequence 4]
Step 1: D-Glucose 1-phosphate => dTDP-glucose. dTTP + D-Glucose 1-phosphate <=> Diphosphate + dTDP-glucose (R02328, EC 2.7.7.24). Catalysed by glucose-1-phosphate thymidylyltransferase: rfbA (DWG20_00570), rfbA (DWG20_05990).
Step 2: dTDP-glucose => dTDP-4-oxo-6-deoxy-D-glucose. dTDP-glucose <=> dTDP-4-oxo-6-deoxy-D-glucose + H2O (R06513, EC 4.2.1.46). Catalysed by dTDP-glucose 4,6-dehydratase: rfbB (DWG20_00580), rfbB (DWG20_05980).
Step 3: dTDP-4-oxo-6-deoxy-D-glucose <=> dTDP-4-dehydro-beta-L-rhamnose (R06514, EC 5.1.3.13). Catalysed by dTDP-4-dehydrorhamnose 3,5-epimerase: rfbC (DWG20_00565), rfbC (DWG20_05995).
Step 4: dTDP-4-dehydro-beta-L-rhamnose => dTDP-L-rhamnose. dTDP-L-rhamnose + NADP+ <=> dTDP-4-dehydro-beta-L-rhamnose + NADPH + H+ (R02777, EC 1.1.1.133). Catalysed by dTDP-4-dehydrorhamnose reductase: rfbD (DWG20_00575), rfbD (DWG20_05985).

[Reaction sequence 5]
Step 1: 1,6-Anhydro-N-acetyl-beta-muramate => N-Acetylmuramic acid 6-phosphate. ATP + 1,6-Anhydro-N-acetyl-beta-muramate + H2O <=> ADP + N-Acetylmuramic acid 6-phosphate (R12755, EC 2.7.1.170). Catalysed by anhydro-N-acetylmuramic acid kinase: DWG20_13075.
Step 2: N-Acetylmuramic acid 6-phosphate => N-Acetylmuramate. N-Acetylmuramic acid 6-phosphate + H2O <=> N-Acetylmuramate + Orthophosphate (R11785, EC 3.1.3.105). Catalysed by N-acetyl-D-muramate 6-phosphate phosphatase: DWG20_11270.
Step 3: N-Acetylmuramate => N-Acetylmuramic acid alpha-1-phosphate. N-Acetylmuramate + ATP <=> N-Acetylmuramic acid alpha-1-phosphate + ADP (R11024, EC 2.7.1.221). Catalysed by N-acetylmuramate 1-kinase: DWG20_03980.
Step 4: N-Acetylmuramic acid alpha-1-phosphate => UDP-N-acetylmuramate. N-Acetylmuramic acid alpha-1-phosphate + UTP <=> UDP-N-acetylmuramate + Diphosphate (R11025, EC 2.7.7.99). Catalysed by N-acetyl-alpha-D-muramate 1-phosphate uridylyltransferase: DWG20_03985.

[Reaction sequence 6]
Step 1: alpha-D-Glucose => alpha-D-Glucose 6-phosphate. ATP + alpha-D-Glucose <=> ADP + alpha-D-Glucose 6-phosphate (R01786, EC 2.7.1.2). Catalysed by glucokinase: DWG20_12260.
Step 2: alpha-D-Glucose 6-phosphate => D-Glucose 1-phosphate. D-Glucose 1-phosphate <=> alpha-D-Glucose 6-phosphate (R00959, EC 5.4.2.2). Catalysed by phosphomannomutase / phosphoglucomutase: DWG20_11680.
Step 3: D-Glucose 1-phosphate => UDP-glucose. UTP + D-Glucose 1-phosphate <=> Diphosphate + UDP-glucose (R00289, EC 2.7.7.9). Catalysed by UTP--glucose-1-phosphate uridylyltransferase: galU (DWG20_07885).

[Reaction sequence 7]
Step 1: UDP-glucose => UDP-glucuronate. UDP-glucose + H2O + 2 NAD+ <=> UDP-glucuronate + 2 NADH + 2 H+ (R00286, EC 1.1.1.22). Catalysed by UDPglucose 6-dehydrogenase: DWG20_09810.
Step 2: UDP-glucuronate <=> UDP-D-galacturonate (R01385, EC 5.1.3.6). Catalysed by UDP-glucuronate 4-epimerase: DWG20_05630.

[Reaction sequence 8 (genes listed for only part of it)]
Step 1: D-Glucose 1-phosphate => CDP-glucose. CTP + D-Glucose 1-phosphate <=> Diphosphate + CDP-glucose (R00956, EC 2.7.7.33). Catalysed by glucose-1-phosphate cytidylyltransferase: rfbF (DWG20_06000).
Step 2: CDP-glucose => CDP-4-dehydro-6-deoxy-D-glucose. CDP-glucose <=> CDP-4-dehydro-6-deoxy-D-glucose + H2O (R02426, EC 4.2.1.45). Catalysed by CDP-glucose 4,6-dehydratase: rfbG (DWG20_06005).
Step 3: CDP-4-dehydro-6-deoxy-D-glucose => CDP-4-dehydro-3,6-dideoxy-D-glucose. CDP-4-dehydro-3,6-dideoxy-D-glucose + NAD+ + H2O <=> CDP-4-dehydro-6-deoxy-D-glucose + NADH + H+ (R03391, EC 1.17.1.1). Catalysed by CDP-4-dehydro-6-deoxyglucose reductase, E3: DWG20_02370; CDP-4-dehydro-6-deoxyglucose reductase, E1: DWG20_06010. Alternatively: CDP-4-dehydro-3,6-dideoxy-D-glucose + NADP+ + H2O <=> CDP-4-dehydro-6-deoxy-D-glucose + NADPH + H+ (R03392, EC 1.17.1.1). Catalysed by CDP-4-dehydro-6-deoxyglucose reductase, E3: DWG20_02370; CDP-4-dehydro-6-deoxyglucose reductase, E1: DWG20_06010.
Step 4: CDP-4-dehydro-3,6-dideoxy-D-glucose => CDP-3,6-dideoxy-D-glucose. Reaction R04265. No gene is listed for this step.
Step 5: CDP-3,6-dideoxy-D-glucose => CDP-3,6-dideoxy-D-mannose. Reaction R04266. No gene is listed for this step.

[Reaction sequence 9 (genes listed for only part of it)]
Step 1: UDP-N-acetyl-alpha-D-glucosamine => UDP-N-acetyl-2-amino-2-deoxy-D-glucuronate. UDP-N-acetyl-alpha-D-glucosamine + 2 NAD+ + H2O <=> UDP-N-acetyl-2-amino-2-deoxy-D-glucuronate + 2 NADH + 2 H+ (R00421, EC 1.1.1.136). Catalysed by UDP-N-acetyl-D-glucosamine dehydrogenase: DWG20_05975.
Step 2: UDP-N-acetyl-2-amino-2-deoxy-D-glucuronate => UDP-2-acetamido-2-deoxy-alpha-D-ribo-hex-3-uluronate. UDP-N-acetyl-2-amino-2-deoxy-D-glucuronate + NAD+ <=> UDP-2-acetamido-2-deoxy-alpha-D-ribo-hex-3-uluronate + NADH + H+ (R10140, EC 1.1.1.335). Catalysed by UDP-N-acetyl-2-amino-2-deoxyglucuronate dehydrogenase: DWG20_03065.
Step 3: UDP-2-acetamido-2-deoxy-alpha-D-ribo-hex-3-uluronate => UDP-2-acetamido-3-amino-2,3-dideoxy-alpha-D-glucuronate. UDP-2-acetamido-2-deoxy-alpha-D-ribo-hex-3-uluronate + L-Glutamate <=> UDP-2-acetamido-3-amino-2,3-dideoxy-alpha-D-glucuronate + 2-Oxoglutarate (R10141, EC 2.6.1.98). Catalysed by UDP-2-acetamido-2-deoxy-ribo-hexuluronate aminotransferase: DWG20_03045.
Step 4: UDP-2-acetamido-3-amino-2,3-dideoxy-alpha-D-glucuronate => UDP-2,3-diacetamido-2,3-dideoxy-alpha-D-glucuronate. Acetyl-CoA + UDP-2-acetamido-3-amino-2,3-dideoxy-alpha-D-glucuronate <=> CoA + UDP-2,3-diacetamido-2,3-dideoxy-alpha-D-glucuronate (R10100, EC 2.3.1.201). Catalysed by UDP-2-acetamido-3-amino-2,3-dideoxy-glucuronate N-acetyltransferase: DWG20_03055.
Step 5: UDP-2,3-diacetamido-2,3-dideoxy-alpha-D-glucuronate => UDP-2,3-diacetamido-2,3-dideoxy-alpha-D-mannuronate. Reaction R09600. No gene is listed for this step.

[Reaction sequence 10 (genes listed for only part of it)]
Step 1: Sedoheptulose 7-phosphate <=> D-glycero-alpha-D-manno-Heptose 7-phosphate (R09769, EC 5.3.1.28). Catalysed by D-sedoheptulose 7-phosphate isomerase: DWG20_06055, DWG20_07060.
Step 2: D-glycero-alpha-D-manno-Heptose 7-phosphate => D-glycero-alpha-D-manno-Heptose 1,7-bisphosphate. Reaction R09770. No gene is listed for this step.
Step 3: D-glycero-alpha-D-manno-Heptose 1,7-bisphosphate => D-glycero-alpha-D-manno-Heptose 1-phosphate. D-glycero-alpha-D-manno-Heptose 1,7-bisphosphate + H2O <=> D-glycero-alpha-D-manno-Heptose 1-phosphate + Orthophosphate (R09771, EC 3.1.3.83). Catalysed by D-glycero-D-manno-heptose 1,7-bisphosphate phosphatase: DWG20_09045.
Step 4: D-glycero-alpha-D-manno-Heptose 1-phosphate => GDP-D-glycero-alpha-D-manno-heptose. Reaction R09772. No gene is listed for this step.

[Further reactions]
  UDP-N-acetyl-alpha-D-glucosamine => UDP-2-acetamido-4-dehydro-2,6-dideoxyglucose. UDP-N-acetyl-alpha-D-glucosamine <=> UDP-2-acetamido-4-dehydro-2,6-dideoxyglucose + H2O (R10266, EC 4.2.1.135). Catalysed by UDP-N-acetylglucosamine 4,6-dehydratase: DWG20_02995.
  D-Mannose 6-phosphate <=> D-Mannose 1-phosphate (R01818, EC 5.4.2.8). Catalysed by phosphomannomutase / phosphoglucomutase: DWG20_11680.
  GDP-4-dehydro-6-deoxy-D-mannose => GDP-4-amino-4,6-dideoxy-alpha-D-mannose. GDP-4-amino-4,6-dideoxy-alpha-D-mannose + 2-Oxoglutarate <=> GDP-4-dehydro-6-deoxy-D-mannose + L-Glutamate (R10460, EC 2.6.1.102). Catalysed by perosamine synthetase: DWG20_06015.
  UDP-glucose <=> UDP-alpha-D-galactose (R00291, EC 5.1.3.2). Catalysed by UDP-glucose 4-epimerase: galE (DWG20_05970).
  alpha-D-Glucose 6-phosphate <=> D-Fructose 6-phosphate (R13199, EC 5.3.1.9). Catalysed by glucose-6-phosphate isomerase: DWG20_04750, DWG20_13395.
  N-Acetyl-D-glucosamine => N-Acetyl-alpha-D-glucosamine 1-phosphate. N-Acetyl-D-glucosamine + ATP <=> N-Acetyl-alpha-D-glucosamine 1-phosphate + ADP (R08968, EC 2.7.1.162, 2.7.1.-). Catalysed by N-acetylmuramate 1-kinase: DWG20_03980.
  D-Fructose => D-Fructose 6-phosphate. ATP + D-Fructose <=> ADP + D-Fructose 6-phosphate (R00760, EC 2.7.1.4). Catalysed by fructokinase: DWG20_04015.

Name of this pathway: Biosynthesis of nucleotide sugars - Crenobacter cavernae
KEGG pathway ccah01250
Class: Pathway map

[Modules complete in this genome]
  CMP-KDO biosynthesis, ribulose-5P => CMP-KDO (M00063)
  ADP-LDmanHep biosynthesis, sedoheptulose-7P => ADP-LDmanHep (M00064)
  UDP-Glc biosynthesis, Glc => UDP-Glc (M00549)
  dTDP-L-Rha biosynthesis, Glc-1P => dTDP-L-Rha (M00793)
  UDP-GlcNAc biosynthesis, prokaryotes, Fru-6P => UDP-GlcNAc (M00909)
  UDP-MurNAc biosynthesis, Fru-6P => UDP-MurNAc (M00995)
  UDP-GlcA/GalA biosynthesis, UDP-Glc => UDP-GlcA => UDP-GalA (M00999)
  UDP-MurNAc biosynthesis, anhMurNAc => UDP-MurNAc (M00996)
